AGORA2 Salmonella enterica subsp enterica serovar Enteritidis str CVM N202: Galactose metabolism
Organism: Salmonella enterica subsp enterica serovar Enteritidis str CVM N202
9 reactions and 10 genes.

1. galactonate dehydratase (GALCTND), EC 4.2.1.6
   D-Galactonate -> 2-Dehydro-3-deoxy-D-galactonate + H2O  (cytosol)
   Genes: SEEEN202_RS24095
   MetaNetX MNXR2500

2. 2-dehydro-3-deoxygalactonokinase (DDGALK), EC 2.7.1.58
   2-Dehydro-3-deoxy-D-galactonate + ATP -> 2-Dehydro-3-deoxy-D-galactonate 6-phosphate + ADP + H+  (cytosol)
   Genes: SEEEN202_RS24105
   MetaNetX MNXR33792

3. 2-dehydro-3-deoxy-6-phosphogalactonate aldolase (DDPGALA), EC 4.1.2.21
   2-Dehydro-3-deoxy-D-galactonate 6-phosphate <-> Glyceraldehyde 3-phosphate + Pyruvate  (cytosol)
   Genes: SEEEN202_RS24100
   MetaNetX MNXR55208

4. Galactokinase (GALK), EC 2.7.1.6
   ATP + D-Galactose -> ADP + D-galactopyranose 1-phosphate + H+  (cytosol)
   Genes: SEEEN202_RS28720
   MetaNetX MNXR32659

5. Galactose-1-Phosphate Uridylyltransferase (GALT), EC 2.7.7.10, 2.7.7.64
   D-galactopyranose 1-phosphate + H+ + UTP <-> Diphosphate + UDP-D-galactose(2-)  (cytosol)
   Genes: SEEEN202_RS28715
   Rhea 14212; KEGG R00502; MetaNetX MNXR100014

6. UDPglucose 4-Epimerase (UDPG4E), EC 5.1.3.2
   UDPglucose <-> UDP-D-galactose(2-)  (cytosol)
   Genes: SEEEN202_RS38825 or SEEEN202_RS28710
   KEGG R00291; MetaNetX MNXR105057

7. UDPglucose-Hexose-1-Phosphate Uridylyltransferase (UGLT), EC 2.7.7.12
   D-galactopyranose 1-phosphate + UDPglucose <-> D-Glucose 1-phosphate + UDP-D-galactose(2-)  (cytosol)
   KEGG R00955; MetaNetX MNXR105090

8. UTP-Glucose-1-Phosphate Uridylyltransferase (GALU), EC 2.7.7.9
   D-Glucose 1-phosphate + H+ + UTP <-> Diphosphate + UDPglucose  (cytosol)
   Genes: SEEEN202_RS30820 or SEEEN202_RS38780
   MetaNetX MNXR69105

9. Galactitol-1-phosphate dehydrogenase (GLTPD), EC 1.1.1.251
   Galactitol 1-phosphate + NAD+ <-> H+ + NADH + D-Tagatose 6-phosphate  (cytosol)
   Genes: SEEEN202_RS35565
   MetaNetX MNXR2713